# Phenylalanine, tyrosine and tryptophan biosynthesis - Psychrobacter sp. AntiMn-1
KEGG pathway psya00400
Organism: Psychrobacter sp. AntiMn-1 (Prokaryotes > Bacteria > other Gammaproteobacteria > Psychrobacter)
The steps and any description are KEGG's general ones. This genome's genes are matched to them by orthology.
Class: Metabolism > Amino acid metabolism

Shikimate pathway, phosphoenolpyruvate + erythrose-4P => chorismate (module M00022, complete in this genome)
1) Phosphoenolpyruvate + D-Erythrose 4-phosphate => 2-Dehydro-3-deoxy-D-arabino-heptonate 7-phosphate. Phosphoenolpyruvate + D-Erythrose 4-phosphate + H2O <=> 2-Dehydro-3-deoxy-D-arabino-heptonate 7-phosphate + Orthophosphate (R01826, EC 2.5.1.54). Catalysed by 3-deoxy-7-phosphoheptulonate synthase: AOT82_582.
2) 2-Dehydro-3-deoxy-D-arabino-heptonate 7-phosphate => 3-Dehydroquinate. 2-Dehydro-3-deoxy-D-arabino-heptonate 7-phosphate <=> 3-Dehydroquinate + Orthophosphate (R03083, EC 4.2.3.4). Catalysed by 3-dehydroquinate synthase: AOT82_2197.
3) 3-Dehydroquinate <=> 3-Dehydroshikimate. 3-Dehydroquinate <=> 3-Dehydroshikimate + H2O (R03084, EC 4.2.1.10). Catalysed by 3-dehydroquinate dehydratase II: AOT82_547.
4) 3-Dehydroshikimate <=> Shikimate. Shikimate + NADP+ <=> 3-Dehydroshikimate + NADPH + H+ (R02413, EC 1.1.1.25). Catalysed by shikimate dehydrogenase: AOT82_1641.
5) Shikimate => Shikimate 3-phosphate. ATP + Shikimate <=> ADP + Shikimate 3-phosphate (R02412, EC 2.7.1.71). Catalysed by shikimate kinase: AOT82_2196.
6) Shikimate 3-phosphate <=> 5-O-(1-Carboxyvinyl)-3-phosphoshikimate. Phosphoenolpyruvate + Shikimate 3-phosphate <=> Orthophosphate + 5-O-(1-Carboxyvinyl)-3-phosphoshikimate (R03460, EC 2.5.1.19). Catalysed by cyclohexadieny/prephenate dehydrogenase / 3-phosphoshikimate 1-carboxyvinyltransferase: AOT82_301.
7) 5-O-(1-Carboxyvinyl)-3-phosphoshikimate => Chorismate. 5-O-(1-Carboxyvinyl)-3-phosphoshikimate <=> Chorismate + Orthophosphate (R01714, EC 4.2.3.5). Catalysed by chorismate synthase: AOT82_2785.

Tryptophan biosynthesis, chorismate => tryptophan (module M00023, complete in this genome)
1) Chorismate => Anthranilate. Chorismate + Ammonia <=> Anthranilate + Pyruvate + H2O (R00985, EC 4.1.3.27). Catalysed by anthranilate synthase component I: AOT82_1188, AOT82_1318; anthranilate synthase component II: AOT82_1189, AOT82_499. Alternatively: Chorismate + L-Glutamine <=> Anthranilate + Pyruvate + L-Glutamate (R00986, EC 4.1.3.27). Catalysed by anthranilate synthase component I: AOT82_1188, AOT82_1318; anthranilate synthase component II: AOT82_1189, AOT82_499.
2) Anthranilate <=> N-(5-Phospho-D-ribosyl)anthranilate. N-(5-Phospho-D-ribosyl)anthranilate + Diphosphate <=> Anthranilate + 5-Phospho-alpha-D-ribose 1-diphosphate (R01073, EC 2.4.2.18). Catalysed by anthranilate phosphoribosyltransferase: AOT82_500.
3) N-(5-Phospho-D-ribosyl)anthranilate <=> 1-(2-Carboxyphenylamino)-1-deoxy-D-ribulose 5-phosphate (R03509, EC 5.3.1.24). Catalysed by phosphoribosylanthranilate isomerase: AOT82_1269.
4) 1-(2-Carboxyphenylamino)-1-deoxy-D-ribulose 5-phosphate <=> Indoleglycerol phosphate. 1-(2-Carboxyphenylamino)-1-deoxy-D-ribulose 5-phosphate <=> Indoleglycerol phosphate + CO2 + H2O (R03508, EC 4.1.1.48). Catalysed by indole-3-glycerol phosphate synthase: AOT82_501.
5) Indoleglycerol phosphate <=> L-Tryptophan. L-Serine + Indoleglycerol phosphate <=> L-Tryptophan + D-Glyceraldehyde 3-phosphate + H2O (R02722, EC 4.2.1.20). Catalysed by tryptophan synthase alpha chain: AOT82_1267; tryptophan synthase beta chain: AOT82_1268.

Phenylalanine biosynthesis, chorismate => phenylpyruvate => phenylalanine (module M00024, complete in this genome)
1) Chorismate <=> Prephenate (R01715, EC 5.4.99.5). Catalysed by chorismate mutase / prephenate dehydratase: AOT82_299.
2) Prephenate => Phenylpyruvate. Prephenate <=> Phenylpyruvate + H2O + CO2 (R01373, EC 4.2.1.51). Catalysed by chorismate mutase / prephenate dehydratase: AOT82_299.
3) Phenylpyruvate <=> L-Phenylalanine. L-Phenylalanine + 2-Oxoglutarate <=> Phenylpyruvate + L-Glutamate (R00694, EC 2.6.1.1, 2.6.1.57, 2.6.1.9). Catalysed by aspartate aminotransferase: AOT82_899; histidinol-phosphate aminotransferase: AOT82_300, AOT82_2172; aromatic-amino-acid transaminase: AOT82_323.

Tyrosine biosynthesis, chorismate => arogenate => tyrosine (module M00040, complete in this genome)
1) Chorismate <=> Prephenate. Reaction R01715 (AOT82_299), as in step 1 of module M00024.
2) Prephenate => L-Arogenate. Oxaloacetate + L-Arogenate <=> L-Aspartate + Prephenate (R01731, EC 2.6.1.57). Catalysed by aromatic-amino-acid transaminase: AOT82_323.
3) L-Arogenate => L-Tyrosine. L-Arogenate + NAD+ <=> L-Tyrosine + CO2 + NADH + H+ (R00732, EC 1.3.1.43). Catalysed by cyclohexadieny/prephenate dehydrogenase / 3-phosphoshikimate 1-carboxyvinyltransferase: AOT82_301.

Tyrosine biosynthesis, chorismate => HPP => tyrosine (module M00025, partly present)
1) Chorismate <=> Prephenate. Reaction R01715 (AOT82_299), as in step 1 of module M00024.
2) Prephenate <=> 3-(4-Hydroxyphenyl)pyruvate. Prephenate + NAD+ <=> 3-(4-Hydroxyphenyl)pyruvate + CO2 + NADH + H+ (R01728, EC 1.3.1.12). Catalysed by cyclohexadieny/prephenate dehydrogenase / 3-phosphoshikimate 1-carboxyvinyltransferase: AOT82_301.
3) 3-(4-Hydroxyphenyl)pyruvate <=> L-Tyrosine. L-Tyrosine + 2-Oxoglutarate <=> 3-(4-Hydroxyphenyl)pyruvate + L-Glutamate (R00734, EC 2.6.1.1, 2.6.1.57, 2.6.1.9). Catalysed by aspartate aminotransferase: AOT82_899; histidinol-phosphate aminotransferase: AOT82_300, AOT82_2172; aromatic-amino-acid transaminase: AOT82_323.

Further reactions
L-Arogenate => L-Phenylalanine. L-Arogenate <=> L-Phenylalanine + H2O + CO2 (R00691, EC 4.2.1.51). Catalysed by chorismate mutase / prephenate dehydratase: AOT82_299.
Indoleglycerol phosphate <=> Indole. Indoleglycerol phosphate <=> Indole + D-Glyceraldehyde 3-phosphate (R02340, EC 4.2.1.20). Catalysed by tryptophan synthase alpha chain: AOT82_1267; tryptophan synthase beta chain: AOT82_1268.
Indole => L-Tryptophan. L-Serine + Indole <=> L-Tryptophan + H2O (R00674, EC 4.2.1.20). Catalysed by tryptophan synthase alpha chain: AOT82_1267; tryptophan synthase beta chain: AOT82_1268.
L-Phenylalanine => L-Tyrosine. Tetrahydrobiopterin + L-Phenylalanine + Oxygen <=> Dihydrobiopterin + L-Tyrosine + H2O (R01795, EC 1.14.16.1). Catalysed by phenylalanine-4-hydroxylase: AOT82_326.

Modules complete in this genome
Shikimate pathway, phosphoenolpyruvate + erythrose-4P => chorismate (M00022)
Tryptophan biosynthesis, chorismate => tryptophan (M00023)
Phenylalanine biosynthesis, chorismate => phenylpyruvate => phenylalanine (M00024)
Tyrosine biosynthesis, chorismate => arogenate => tyrosine (M00040)
